Cell Envelope Biosynthesis in Clostridium cocleatum DSM 1551
Subsystem of EMBL GEMs Clostridium cocleatum DSM 1551, a genome-scale metabolic model of Clostridium cocleatum DSM 1551. It holds 97 reactions and 34 genes.
The model file names no subsystems; reactions are grouped by the subsystem or pathway that their identifiers have in BiGG, VMH, KEGG or MetaCyc, so a group may be only a fragment of its pathway.

reaction | equation | compartment | EC | gene rule | PMID
3-oxoacyl-[acyl-carrier-protein] reductase (n-C4:0) | Acetoacetyl-ACP + H+ + Nicotinamide adenine dinucleotide phosphate - reduced <=> (3R)-3-Hydroxyacyl-[acyl-carrier protein] + Nicotinamide adenine dinucleotide phosphate | cytosol | 1.1.1.100 | fabG [WP_092353339_1] or BMW96_RS12910 [WP_092356719_1] | -
3-hydroxyacyl-[acyl-carrier-protein] dehydratase (n-C4:0) | (3R)-3-Hydroxyacyl-[acyl-carrier protein] => But-2-enoyl-[acyl-carrier protein] + H2O | cytosol | 4.2.1.58 | fabZ [WP_092353343_1] | -
Enoyl-[acyl-carrier-protein] reductase (NADH) (n-C4:0) | But-2-enoyl-[acyl-carrier protein] + H+ + Nicotinamide adenine dinucleotide - reduced => Butyryl-ACP (n-C4:0ACP) + Nicotinamide adenine dinucleotide | cytosol | 2.3.1.- | BMW96_RS05535 [WP_092353333_1] | -
3-oxoacyl-[acyl-carrier-protein] synthase (n-C6:0) | Butyryl-ACP (n-C4:0ACP) + H+ + Malonyl-[acyl-carrier protein] => 3-Oxohexanoyl-[acyl-carrier protein] + Acyl carrier protein + CO2 | cytosol | 2.3.1.86 | BMW96_RS05530 [WP_092353331_1] or fabF [WP_092353341_1] | -
3-oxoacyl-[acyl-carrier-protein] reductase (n-C6:0) | 3-Oxohexanoyl-[acyl-carrier protein] + H+ + Nicotinamide adenine dinucleotide phosphate - reduced <=> (R)-3-Hydroxyhexanoyl-[acyl-carrier protein] + Nicotinamide adenine dinucleotide phosphate | cytosol | 2.3.1.86 | fabG [WP_092353339_1] or BMW96_RS12910 [WP_092356719_1] | -
3-hydroxyacyl-[acyl-carrier-protein] dehydratase (n-C6:0) | (R)-3-Hydroxyhexanoyl-[acyl-carrier protein] => H2O + Trans-Hex-2-enoyl-[acyl-carrier protein] | cytosol | 4.2.1.59 | fabZ [WP_092353343_1] | -
Enoyl-[acyl-carrier-protein] reductase (NADH) (n-C6:0) | H+ + Nicotinamide adenine dinucleotide - reduced + Trans-Hex-2-enoyl-[acyl-carrier protein] => Hexanoyl-ACP (n-C6:0ACP) + Nicotinamide adenine dinucleotide | cytosol | 2.3.1.- | BMW96_RS05535 [WP_092353333_1] | -
3-oxoacyl-[acyl-carrier-protein] synthase (n-C8:0) | H+ + Hexanoyl-ACP (n-C6:0ACP) + Malonyl-[acyl-carrier protein] => 3-Oxooctanoyl-[acyl-carrier protein] + Acyl carrier protein + CO2 | cytosol | 2.3.1.86 | BMW96_RS05530 [WP_092353331_1] or fabF [WP_092353341_1] | -
3-oxoacyl-[acyl-carrier-protein] reductase (n-C8:0) | 3-Oxooctanoyl-[acyl-carrier protein] + H+ + Nicotinamide adenine dinucleotide phosphate - reduced <=> (R)-3-Hydroxyoctanoyl-[acyl-carrier protein] + Nicotinamide adenine dinucleotide phosphate | cytosol | 2.3.1.86 | fabG [WP_092353339_1] or BMW96_RS12910 [WP_092356719_1] | -
3-hydroxyacyl-[acyl-carrier-protein] dehydratase (n-C8:0) | (R)-3-Hydroxyoctanoyl-[acyl-carrier protein] => H2O + Trans-Oct-2-enoyl-[acyl-carrier protein] | cytosol | 4.2.1.59 | fabZ [WP_092353343_1] | -
Enoyl-[acyl-carrier-protein] reductase (NADH) (n-C8:0) | H+ + Nicotinamide adenine dinucleotide - reduced + Trans-Oct-2-enoyl-[acyl-carrier protein] => Nicotinamide adenine dinucleotide + Octanoyl-ACP (n-C8:0ACP) | cytosol | 2.3.1.- | BMW96_RS05535 [WP_092353333_1] | -
3-oxoacyl-[acyl-carrier-protein] synthase (n-C10:0) | H+ + Malonyl-[acyl-carrier protein] + Octanoyl-ACP (n-C8:0ACP) => 3-Oxodecanoyl-[acyl-carrier protein] + Acyl carrier protein + CO2 | cytosol | 2.3.1.86 | BMW96_RS05530 [WP_092353331_1] or fabF [WP_092353341_1] | -
3-oxoacyl-[acyl-carrier-protein] reductase (n-C10:0) | 3-Oxodecanoyl-[acyl-carrier protein] + H+ + Nicotinamide adenine dinucleotide phosphate - reduced <=> (R)-3-Hydroxydecanoyl-[acyl-carrier protein] + Nicotinamide adenine dinucleotide phosphate | cytosol | 2.3.1.86 | fabG [WP_092353339_1] or BMW96_RS12910 [WP_092356719_1] | -
3-hydroxyacyl-[acyl-carrier-protein] dehydratase (n-C10:0) | (R)-3-Hydroxydecanoyl-[acyl-carrier protein] => H2O + Trans-Dec-2-enoyl-[acyl-carrier protein] | cytosol | 4.2.1.59 | fabZ [WP_092353343_1] | -
Enoyl-[acyl-carrier-protein] reductase (NADH) (n-C10:0) | H+ + Nicotinamide adenine dinucleotide - reduced + Trans-Dec-2-enoyl-[acyl-carrier protein] => Decanoyl-ACP (n-C10:0ACP) + Nicotinamide adenine dinucleotide | cytosol | 2.3.1.- | BMW96_RS05535 [WP_092353333_1] | -
3-oxoacyl-[acyl-carrier-protein] synthase (n-C12:0) | Decanoyl-ACP (n-C10:0ACP) + H+ + Malonyl-[acyl-carrier protein] => 3-Oxododecanoyl-[acyl-carrier protein] + Acyl carrier protein + CO2 | cytosol | 2.3.1.86 | BMW96_RS05530 [WP_092353331_1] or fabF [WP_092353341_1] | -
3-oxoacyl-[acyl-carrier-protein] reductase (n-C12:0) | 3-Oxododecanoyl-[acyl-carrier protein] + H+ + Nicotinamide adenine dinucleotide phosphate - reduced <=> (R)-3-Hydroxydodecanoyl-[acyl-carrier protein] + Nicotinamide adenine dinucleotide phosphate | cytosol | 2.3.1.86 | fabG [WP_092353339_1] or BMW96_RS12910 [WP_092356719_1] | -
3-hydroxyacyl-[acyl-carrier-protein] dehydratase (n-C12:0) | (R)-3-Hydroxydodecanoyl-[acyl-carrier protein] => H2O + Trans-Dodec-2-enoyl-[acyl-carrier protein] | cytosol | 4.2.1.59 | fabZ [WP_092353343_1] | -
Enoyl-[acyl-carrier-protein] reductase (NADH) (n-C12:0) | H+ + Nicotinamide adenine dinucleotide - reduced + Trans-Dodec-2-enoyl-[acyl-carrier protein] => Dodecanoyl-ACP (n-C12:0ACP) + Nicotinamide adenine dinucleotide | cytosol | 2.3.1.- | BMW96_RS05535 [WP_092353333_1] | -
3-oxoacyl-[acyl-carrier-protein] synthase (n-C14:0) | Dodecanoyl-ACP (n-C12:0ACP) + H+ + Malonyl-[acyl-carrier protein] => 3-Oxotetradecanoyl-[acyl-carrier protein] + Acyl carrier protein + CO2 | cytosol | 2.3.1.86 | BMW96_RS05530 [WP_092353331_1] or fabF [WP_092353341_1] | -
3-oxoacyl-[acyl-carrier-protein] reductase (n-C14:0) | 3-Oxotetradecanoyl-[acyl-carrier protein] + H+ + Nicotinamide adenine dinucleotide phosphate - reduced <=> (R)-3-Hydroxytetradecanoyl-[acyl-carrier protein] + Nicotinamide adenine dinucleotide phosphate | cytosol | 2.3.1.86 | fabG [WP_092353339_1] or BMW96_RS12910 [WP_092356719_1] | -
3-hydroxyacyl-[acyl-carrier-protein] dehydratase (n-C14:0) | (R)-3-Hydroxytetradecanoyl-[acyl-carrier protein] => H2O + Trans-Tetradec-2-enoyl-[acyl-carrier protein] | cytosol | 4.2.1.59 | fabZ [WP_092353343_1] | -
Enoyl-[acyl-carrier-protein] reductase (NADH) (n-C14:0) | H+ + Nicotinamide adenine dinucleotide - reduced + Trans-Tetradec-2-enoyl-[acyl-carrier protein] => Myristoyl-ACP (n-C14:0ACP) + Nicotinamide adenine dinucleotide | cytosol | 2.3.1.- | BMW96_RS05535 [WP_092353333_1] | -
3-oxoacyl-[acyl-carrier-protein] synthase (n-C16:0) | H+ + Malonyl-[acyl-carrier protein] + Myristoyl-ACP (n-C14:0ACP) => 3-Oxohexadecanoyl-[acyl-carrier protein] + Acyl carrier protein + CO2 | cytosol | 2.3.1.86 | BMW96_RS05530 [WP_092353331_1] or fabF [WP_092353341_1] | -
3-oxoacyl-[acyl-carrier-protein] reductase (n-C16:0) | 3-Oxohexadecanoyl-[acyl-carrier protein] + H+ + Nicotinamide adenine dinucleotide phosphate - reduced <=> R-3-hydroxypalmitoyl-[acyl-carrier protein] + Nicotinamide adenine dinucleotide phosphate | cytosol | 2.3.1.86 | fabG [WP_092353339_1] or BMW96_RS12910 [WP_092356719_1] | -
3-hydroxyacyl-[acyl-carrier-protein] dehydratase (n-C16:0) | R-3-hydroxypalmitoyl-[acyl-carrier protein] => H2O + Trans-Hexadec-2-enoyl-[acyl-carrier protein] | cytosol | 4.2.1.59 | fabZ [WP_092353343_1] | -
Enoyl-[acyl-carrier-protein] reductase (NADH) (n-C16:0) | H+ + Nicotinamide adenine dinucleotide - reduced + Trans-Hexadec-2-enoyl-[acyl-carrier protein] => Nicotinamide adenine dinucleotide + Palmitoyl-ACP (n-C16:0ACP) | cytosol | 1.3.1.9 | BMW96_RS05535 [WP_092353333_1] | -
3-oxoacyl-[acyl-carrier-protein] synthase (n-C18:0) | H+ + Malonyl-[acyl-carrier protein] + Palmitoyl-ACP (n-C16:0ACP) => 3-Oxooctadecanoyl-[acyl-carrier protein] + Acyl carrier protein + CO2 | cytosol | 2.3.1.41 | BMW96_RS05530 [WP_092353331_1] or fabF [WP_092353341_1] | -
3-oxoacyl-[acyl-carrier-protein] reductase (n-C18:0) | 3-Oxooctadecanoyl-[acyl-carrier protein] + H+ + Nicotinamide adenine dinucleotide phosphate - reduced <=> (R)-3-Hydroxyoctadecanoyl-[acyl-carrier protein] + Nicotinamide adenine dinucleotide phosphate | cytosol | 1.1.1.100 | fabG [WP_092353339_1] or BMW96_RS12910 [WP_092356719_1] | -
3-hydroxyacyl-[acyl-carrier-protein] dehydratase (n-C18:0) | (R)-3-Hydroxyoctadecanoyl-[acyl-carrier protein] => H2O + Trans-octadec-2-enoyl-[acyl-carrier protein] | cytosol | 4.2.1.61 | fabZ [WP_092353343_1] | -
Enoyl-[acyl-carrier-protein] reductase (NADH) (n-C18:0) | H+ + Nicotinamide adenine dinucleotide - reduced + Trans-octadec-2-enoyl-[acyl-carrier protein] => Nicotinamide adenine dinucleotide + Octadecanoyl-ACP (n-C18:0ACP) | cytosol | 1.3.1.9 | BMW96_RS05535 [WP_092353333_1] | -
Acyl-[acyl-carrier-protein] synthetase (n-C14:0) | Acyl carrier protein + ATP + Tetradecanoate (n-C14:0) => AMP + Myristoyl-ACP (n-C14:0ACP) + Diphosphate | cytosol | 6.2.1.20 | - | -
Acyl-[acyl-carrier-protein] synthetase  (n-C16:0) | Acyl carrier protein + ATP + Hexadecanoate (n-C16:0) => AMP + Palmitoyl-ACP (n-C16:0ACP) + Diphosphate | cytosol | 6.2.1.20 | - | -
Acyl-[acyl-carrier-protein] synthetase  (n-C16:1) | Acyl carrier protein + ATP + Hexadecenoate (n-C16:1) => AMP + Cis-hexadec-9-enoyl-[acyl-carrier protein] (n-C16:1) + Diphosphate | cytosol | - | - | -
3-oxoacyl-[acyl-carrier-protein] synthase (n-C18:1) | H+ + Cis-hexadec-9-enoyl-[acyl-carrier protein] (n-C16:1) + Malonyl-[acyl-carrier protein] => 3-oxo-cis-vacc-11-enoyl-[acyl-carrier protein] + Acyl carrier protein + CO2 | cytosol | 2.3.1.179 | BMW96_RS05530 [WP_092353331_1] or fabF [WP_092353341_1] | -
3-oxoacyl-[acyl-carrier-protein] reductase (n-C18:1) | 3-oxo-cis-vacc-11-enoyl-[acyl-carrier protein] + H+ + Nicotinamide adenine dinucleotide phosphate - reduced => (R)-3-hydroxy-cis-vacc-11-enoyl-[acyl-carrier protein] + Nicotinamide adenine dinucleotide phosphate | cytosol | 1.1.1.100 | fabG [WP_092353339_1] or BMW96_RS12910 [WP_092356719_1] | -
3-hydroxyacyl-[acyl-carrier-protein] dehydratase (n-C18:1) | (R)-3-hydroxy-cis-vacc-11-enoyl-[acyl-carrier protein] => H2O + Trans-3-cis-11-vacceoyl-[acyl-carrier protein] | cytosol | 4.2.1.61 | fabZ [WP_092353343_1] | -
Enoyl-[acyl-carrier-protein] reductase (NADH) (n-C18:1) | H+ + Nicotinamide adenine dinucleotide - reduced + Trans-3-cis-11-vacceoyl-[acyl-carrier protein] => Nicotinamide adenine dinucleotide + Cis-octadec-11-enoyl-[acyl-carrier protein] (n-C18:1) | cytosol | 1.3.1.9 | BMW96_RS05535 [WP_092353333_1] | -
Acyl-[acyl-carrier-protein] synthetase  (n-C18:1) | Acyl carrier protein + ATP + Octadecenoate (n-C18:1) => AMP + Cis-octadec-11-enoyl-[acyl-carrier protein] (n-C18:1) + Diphosphate | cytosol | - | - | -
Acyl-[acyl-carrier-protein] synthetase  (n-C18:0) | Acyl carrier protein + ATP + Octadecanoate (n-C18:0) => AMP + Octadecanoyl-ACP (n-C18:0ACP) + Diphosphate | cytosol | 6.2.1.20 | - | -
Acyl-[acyl-carrier-protein] synthetase  (n-C12:0) | Acyl carrier protein + ATP + Dodecanoate (n-C12:0) => AMP + Dodecanoyl-ACP (n-C12:0ACP) + Diphosphate | cytosol | 6.2.1. | - | -
Trans-2-decenoyl-ACP isomerase | Trans-Dec-2-enoyl-[acyl-carrier protein] <=> Cis-dec-3-enoyl-[acyl-carrier protein] (n-C10:1) | cytosol | - | - | -
3-oxoacyl-[acyl-carrier-protein] synthase (n-C12:1) | Cis-dec-3-enoyl-[acyl-carrier protein] (n-C10:1) + H+ + Malonyl-[acyl-carrier protein] => 3-oxo-cis-dodec-5-enoyl-[acyl-carrier protein] + Acyl carrier protein + CO2 | cytosol | 2.3.1.41 | BMW96_RS05530 [WP_092353331_1] or fabF [WP_092353341_1] | -
3-oxoacyl-[acyl-carrier-protein] reductase (n-C12:1) | 3-oxo-cis-dodec-5-enoyl-[acyl-carrier protein] + H+ + Nicotinamide adenine dinucleotide phosphate - reduced => (R)-3-hydroxy-cis-dodec-5-enoyl-[acyl-carrier protein] + Nicotinamide adenine dinucleotide phosphate | cytosol | 1.1.1.100 | fabG [WP_092353339_1] or BMW96_RS12910 [WP_092356719_1] | -
3-hydroxyacyl-[acyl-carrier-protein] dehydratase (n-C12:1) | (R)-3-hydroxy-cis-dodec-5-enoyl-[acyl-carrier protein] => H2O + Trans-3-cis-5-dodecenoyl-[acyl-carrier protein] | cytosol | 4.2.1.61 | fabZ [WP_092353343_1] | -
Enoyl-[acyl-carrier-protein] reductase (NADH) (n-C12:1) | H+ + Nicotinamide adenine dinucleotide - reduced + Trans-3-cis-5-dodecenoyl-[acyl-carrier protein] => Cis-dodec-5-enoyl-[acyl-carrier protein] (n-C12:1) + Nicotinamide adenine dinucleotide | cytosol | 1.3.1.9 | BMW96_RS05535 [WP_092353333_1] | -
3-oxoacyl-[acyl-carrier-protein] synthase (n-C14:1) | Cis-dodec-5-enoyl-[acyl-carrier protein] (n-C12:1) + H+ + Malonyl-[acyl-carrier protein] => 3-oxo-cis-myristol-7-eoyl-[acyl-carrier protein] + Acyl carrier protein + CO2 | cytosol | 2.3.1.41 | BMW96_RS05530 [WP_092353331_1] or fabF [WP_092353341_1] | -
3-oxoacyl-[acyl-carrier-protein] reductase (n-C14:1) | 3-oxo-cis-myristol-7-eoyl-[acyl-carrier protein] + H+ + Nicotinamide adenine dinucleotide phosphate - reduced => (R)-3-hydroxy-cis-myristol-7-eoyl-[acyl-carrier protein] + Nicotinamide adenine dinucleotide phosphate | cytosol | 1.1.1.100 | fabG [WP_092353339_1] or BMW96_RS12910 [WP_092356719_1] | -
3-hydroxyacyl-[acyl-carrier-protein] dehydratase (n-C14:1) | (R)-3-hydroxy-cis-myristol-7-eoyl-[acyl-carrier protein] => H2O + Trans-3-cis-7-myristoleoyl-[acyl-carrier protein] | cytosol | 4.2.1.61 | fabZ [WP_092353343_1] | -
Enoyl-[acyl-carrier-protein] reductase (NADH) (n-C14:1) | H+ + Nicotinamide adenine dinucleotide - reduced + Trans-3-cis-7-myristoleoyl-[acyl-carrier protein] => Nicotinamide adenine dinucleotide + Cis-tetradec-7-enoyl-[acyl-carrier protein] (n-C14:1) | cytosol | 1.3.1.9 | BMW96_RS05535 [WP_092353333_1] | -
3-oxoacyl-[acyl-carrier-protein] synthase (n-C16:1) | H+ + Malonyl-[acyl-carrier protein] + Cis-tetradec-7-enoyl-[acyl-carrier protein] (n-C14:1) => 3-oxo-cis-palm-9-eoyl-[acyl-carrier protein] + Acyl carrier protein + CO2 | cytosol | 2.3.1.41 | BMW96_RS05530 [WP_092353331_1] or fabF [WP_092353341_1] | -
3-oxoacyl-[acyl-carrier-protein] reductase (n-C16:1) | 3-oxo-cis-palm-9-eoyl-[acyl-carrier protein] + H+ + Nicotinamide adenine dinucleotide phosphate - reduced => (R)-3-hydroxy-cis-palm-9-eoyl-[acyl-carrier protein] + Nicotinamide adenine dinucleotide phosphate | cytosol | 1.1.1.100 | fabG [WP_092353339_1] or BMW96_RS12910 [WP_092356719_1] | -
3-hydroxyacyl-[acyl-carrier-protein] dehydratase (n-C16:1) | (R)-3-hydroxy-cis-palm-9-eoyl-[acyl-carrier protein] => H2O + Trans-3-cis-9-palmitoleoyl-[acyl-carrier protein] | cytosol | 4.2.1.61 | fabZ [WP_092353343_1] | -
Enoyl-[acyl-carrier-protein] reductase (NADH) (n-C16:1) | H+ + Nicotinamide adenine dinucleotide - reduced + Trans-3-cis-9-palmitoleoyl-[acyl-carrier protein] => Cis-hexadec-9-enoyl-[acyl-carrier protein] (n-C16:1) + Nicotinamide adenine dinucleotide | cytosol | 1.3.1.9 | BMW96_RS05535 [WP_092353333_1] | -
D-alanine-D-alanine ligase (reversible) | 2 D-Alanine + ATP <=> ADP + D-Alanyl-D-alanine + H+ + Phosphate | cytosol | 6.3.2.4 | vanG [WP_092353389_1] or BMW96_RS10230 [WP_092355342_1] | -
UDP-N-acetylmuramoyl-L-alanyl-D-glutamyl-meso-2,6-diaminopimeloyl-D-alanyl-D-alanine synthetase | D-Alanyl-D-alanine + ATP + UDP-N-acetylmuramoyl-L-alanyl-D-gamma-glutamyl-meso-2,6-diaminopimelate => ADP + H+ + Phosphate + UDP-N-acetylmuramoyl-L-alanyl-D-glutamyl-meso-2,6-diaminopimeloyl-D-alanyl-D-alanine | cytosol | 6.3.2.10 | BMW96_RS10225 [WP_092355339_1] | -
Phospho-N-acetylmuramoyl-pentapeptide-transferase (meso-2,6-diaminopimelate) | Undecaprenyl phosphate + UDP-N-acetylmuramoyl-L-alanyl-D-glutamyl-meso-2,6-diaminopimeloyl-D-alanyl-D-alanine => Undecaprenyl-diphospho-N-acetylmuramoyl-L-alanyl-D-glutamyl-meso-2,6-diaminopimeloyl-D-alanyl-D-alanine + UMP | cytosol | 2.7.8.13 | mraY [WP_092352934_1] | -
UDP-N-acetylglucosamine-N-acetylmuramyl-(pentapeptide)pyrophosphoryl-undecaprenol N-acetylglucosamine transferase | UDP-N-acetyl-D-glucosamine + Undecaprenyl-diphospho-N-acetylmuramoyl-L-alanyl-D-glutamyl-meso-2,6-diaminopimeloyl-D-alanyl-D-alanine => H+ + Undecaprenyl-diphospho-N-acetylmuramoyl-(N-acetylglucosamine)-L-ala-D-glu-meso-2,6-diaminopimeloyl-D-ala-D-ala + UDP | cytosol | 2.4.1.227 | murG [WP_092356462_1] | -
Fatty-acid-CoA thioesterase (tetradecanoate) | H2O + Tetradecanoyl-CoA (n-C14:0CoA) => Coenzyme A + H+ + Tetradecanoate (n-C14:0) | cytosol | 3.1.2.2 | - | -
Fatty-acid-CoA ligase (tetradecenoate transport via vectoral Co-A coupling) | ATP [cytosol] + Coenzyme A [cytosol] + H+ [periplasm] + Tetradecenoate (n-C14:1) [periplasm] => AMP [cytosol] + H+ [cytosol] + Diphosphate [cytosol] + Tetradecenoyl-CoA (n-C14:1CoA) [cytosol] | several | - | - | -
Fatty-acid-CoA thioesterase (tetradecenoate) | H2O + Tetradecenoyl-CoA (n-C14:1CoA) => Coenzyme A + H+ + Tetradecenoate (n-C14:1) | cytosol | - | - | -
Fatty-acid-CoA ligase (hexadecenoate transport via vectoral Co-A coupling) | ATP [cytosol] + Coenzyme A [cytosol] + H+ [periplasm] + Hexadecenoate (n-C16:1) [periplasm] => AMP [cytosol] + H+ [cytosol] + Hexadecenoyl-CoA (n-C16:1CoA) [cytosol] + Diphosphate [cytosol] | several | - | - | -
Fatty-acid-CoA thioesterase (hexadecenoate) | H2O + Hexadecenoyl-CoA (n-C16:1CoA) => Coenzyme A + H+ + Hexadecenoate (n-C16:1) | cytosol | - | - | -
Fatty-acid-CoA ligase (octadecenoate transport via vectoral Co-A coupling) | ATP [cytosol] + Coenzyme A [cytosol] + H+ [periplasm] + Octadecenoate (n-C18:1) [periplasm] => AMP [cytosol] + H+ [cytosol] + Octadecenoyl-CoA (n-C18:1CoA) [cytosol] + Diphosphate [cytosol] | several | - | - | -
Glucosamine-1-phosphate N-acetyltransferase | Acetyl-CoA + D-Glucosamine 1-phosphate => N-Acetyl-D-glucosamine 1-phosphate + Coenzyme A + H+ | cytosol | 2.3.1.157 | BMW96_RS03670 [WP_092352615_1] or glmU [WP_092355384_1] | -
UDP-N-acetylglucosamine diphosphorylase | N-Acetyl-D-glucosamine 1-phosphate + H+ + UTP => Diphosphate + UDP-N-acetyl-D-glucosamine | cytosol | 2.7.7.23 | BMW96_RS03670 [WP_092352615_1] or glmU [WP_092355384_1] | -
UDP-N-acetylglucosamine 1-carboxyvinyltransferase | Phosphoenolpyruvate + UDP-N-acetyl-D-glucosamine => Phosphate + UDP-N-acetyl-3-O-(1-carboxyvinyl)-D-glucosamine | cytosol | 2.5.1.7 | BMW96_RS13555 [WP_092357064_1] | -
UDP-N-acetylenolpyruvoylglucosamine reductase | H+ + Nicotinamide adenine dinucleotide phosphate - reduced + UDP-N-acetyl-3-O-(1-carboxyvinyl)-D-glucosamine => Nicotinamide adenine dinucleotide phosphate + UDP-N-acetylmuramate | cytosol | 1.3.1.98 | murB [WP_092356465_1] | -
UDP-N-acetylmuramoyl-L-alanine synthetase | L-Alanine + ATP + UDP-N-acetylmuramate => ADP + H+ + Phosphate + UDP-N-acetylmuramoyl-L-alanine | cytosol | 6.3.2.8 | BMW96_RS01300 [WP_092351699_1] | -
UDP-N-acetylmuramoyl-L-alanyl-D-glutamate synthetase | ATP + D-Glutamate + UDP-N-acetylmuramoyl-L-alanine => ADP + H+ + Phosphate + UDP-N-acetylmuramoyl-L-alanyl-D-glutamate | cytosol | 6.3.2.9 | murD [WP_092352936_1] | -
UDP-N-acetylmuramoyl-L-alanyl-D-glutamyl-meso-2,6-diaminopimelate synthetase | Meso-2,6-Diaminoheptanedioate + ATP + UDP-N-acetylmuramoyl-L-alanyl-D-glutamate => ADP + H+ + Phosphate + UDP-N-acetylmuramoyl-L-alanyl-D-gamma-glutamyl-meso-2,6-diaminopimelate | cytosol | 6.3.2.13 | BMW96_RS06605 [WP_092353738_1] or BMW96_RS12260 [WP_092356441_1] | -
Alpha-D-glucose cytidylyltransferase | CTP + D-Glucose 1-phosphate + H+ <=> Diphosphate + CDP-glucose | cytosol | 2.7.7.33 | - | -
CDP glucose 4 6 dehydratase | CDP-glucose => H2O + CDP-4-dehydro-6-deoxy-D-glucose | cytosol | 4.2.1.45 | - | -
CDP 4 dehydro 6 deoxyglucose reductase | H+ + Nicotinamide adenine dinucleotide - reduced + CDP-4-dehydro-6-deoxy-D-glucose => H2O + Nicotinamide adenine dinucleotide + CDP-4-dehydro-3-6-dideoxy-D-glucose | cytosol | - | - | -
CDP abequose synthase | H+ + Nicotinamide adenine dinucleotide - reduced + CDP-4-dehydro-3-6-dideoxy-D-glucose => Nicotinamide adenine dinucleotide + CDP-abequose | cytosol | - | - | -
Glucose-1-phosphate thymidylyltransferase | DTTP + D-Glucose 1-phosphate + H+ => DTDPglucose + Diphosphate | cytosol | 2.7.7.24 | BMW96_RS07620 [WP_092354126_1] or rfbA [WP_092355675_1] | -
DTDPglucose 4,6-dehydratase | DTDPglucose => DTDP-4-dehydro-6-deoxy-D-glucose + H2O | cytosol | 4.2.1.46 | BMW96_RS07625 [WP_092354128_1] or rfbB [WP_092355669_1] | -
DTDP-4-dehydrorhamnose 3,5-epimerase | DTDP-4-dehydro-6-deoxy-D-glucose => DTDP-4-dehydro-6-deoxy-L-mannose | cytosol | 5.1.3.13 | rfbC [WP_092355672_1] | -
DTDP-4-dehydrorhamnose reductase | DTDP-4-dehydro-6-deoxy-L-mannose + H+ + Nicotinamide adenine dinucleotide phosphate - reduced => DTDP-L-rhamnose + Nicotinamide adenine dinucleotide phosphate | cytosol | 1.1.1.133 | rfbD [WP_092354122_1] | -
UTP-glucose-1-phosphate uridylyltransferase (irreversible) | D-Glucose 1-phosphate + H+ + UTP => Diphosphate + UDPglucose | cytosol | 2.7.7.9 | galU [WP_092356746_1] | -
Glutamine-fructose-6-phosphate transaminase | D-Fructose 6-phosphate + L-Glutamine => D-Glucosamine 6-phosphate + L-Glutamate | cytosol | 2.6.1.16 | glmS [WP_092352106_1] | -
Phosphoglucosamine mutase | D-Glucosamine 1-phosphate <=> D-Glucosamine 6-phosphate | cytosol | 5.4.2.10 | glmM [WP_092351941_1] | -
Glutamate racemase | D-Glutamate <=> L-Glutamate | cytosol | 5.1.1.3 | murI [WP_092354186_1] | -
Mannose-1-phosphate guanylyltransferase (GDP) | GDP + H+ + D-Mannose 1-phosphate => GDP-D-mannose + Phosphate | cytosol | 2.7.7.22 | - | -
Murein D,D-carboxypeptidase (murein5p3p) (periplasm) | H2O + Two linked disacharide pentapeptide and tripeptide murein units (uncrosslinked, middle of chain) => D-Alanine + Two linked disacharide tetrapeptide and tripeptide murein units (uncrosslinked, middle of chain) | extracellular space | 3.4.16.4 | WP_092352954.1 or BMW96_RS12380 [WP_092356507_1] | -
Murein polymerizing transglycosylase | 2 Undecaprenyl-diphospho-N-acetylmuramoyl-(N-acetylglucosamine)-L-ala-D-glu-meso-2,6-diaminopimeloyl-D-ala-D-ala => 2 H+ + Two linked disacharide pentapeptide murein units (uncrosslinked, middle of chain) + 2 Undecaprenyl diphosphate | extracellular space | - | BMW96_RS08010 [WP_092354273_1] | -
Murein crosslinking transpeptidase 1A:(A2pm->D-ala) (periplasm) | Two linked disacharide pentapeptide murein units (uncrosslinked, middle of chain) => D-Alanine + Two disacharide linked murein units, pentapeptide crosslinked tetrapeptide (A2pm->D-ala) (middle of chain) | extracellular space | - | BMW96_RS08010 [WP_092354273_1] | -
Murein D,D-carboxypeptidase (murein5px4p) (periplasm) | H2O + Two disacharide linked murein units, pentapeptide crosslinked tetrapeptide (A2pm->D-ala) (middle of chain) => D-Alanine + Two disacharide linked murein units, tetrapeptide corsslinked tetrapeptide (A2pm->D-ala) (middle of chain) | extracellular space | 3.4.16.4 | WP_092352954.1 or BMW96_RS12380 [WP_092356507_1] | -
Murein crosslinking transpeptidase 1B:(A2pm->A2pm) (periplasm) | Two linked disacharide pentapeptide murein units (uncrosslinked, middle of chain) => D-Alanyl-D-alanine + Two disacharide linked murein units, pentapeptide corsslinked tripeptide (A2pm->A2pm) (middle of chain) | extracellular space | - | BMW96_RS08010 [WP_092354273_1] | -
Murein D,D-carboxypeptidase (murein5p5p) (periplasm) | H2O + Two linked disacharide pentapeptide murein units (uncrosslinked, middle of chain) => D-Alanine + Two linked disacharide pentapeptide and tetrapeptide murein units (uncrosslinked, middle of chain) | extracellular space | 3.4.16.4 | WP_092352954.1 or BMW96_RS12380 [WP_092356507_1] | -
Murein D,D-carboxypeptidase (murein5p4p) (periplasm) | H2O + Two linked disacharide pentapeptide and tetrapeptide murein units (uncrosslinked, middle of chain) => D-Alanine + Two linked disacharide tetrapeptide murein units (uncrosslinked, middle of chain) | extracellular space | 3.4.16.4 | WP_092352954.1 or BMW96_RS12380 [WP_092356507_1] | -
Murein polymerizing transglycosylase 2 (three linked units) | Two linked disacharide pentapeptide murein units (uncrosslinked, middle of chain) + Undecaprenyl-diphospho-N-acetylmuramoyl-(N-acetylglucosamine)-L-ala-D-glu-meso-2,6-diaminopimeloyl-D-ala-D-ala => H+ + Three linked disacharide pentapeptide murein units (uncrosslinked, middle of chain) + Undecaprenyl diphosphate | extracellular space | - | BMW96_RS08010 [WP_092354273_1] | -
Murein crosslinking transpeptidase 1A:(A2pm->D-ala) (periplasm) | Three linked disacharide pentapeptide murein units (uncrosslinked, middle of chain) => 2 D-Alanine + Three disacharide linked murein units (pentapeptide crosslinked tetrapeptide (A2pm->D-ala) tetrapeptide corsslinked tetrapeptide (A2pm->D-ala)) (middle of chain) | extracellular space | - | BMW96_RS08010 [WP_092354273_1] | -
Murein D,D-carboxypeptidase (murein5px4px4p) (periplasm) | H2O + Three disacharide linked murein units (pentapeptide crosslinked tetrapeptide (A2pm->D-ala) tetrapeptide corsslinked tetrapeptide (A2pm->D-ala)) (middle of chain) => D-Alanine + Three disacharide linked murein units (tetrapeptide crosslinked tetrapeptide (A2pm->D-ala) & tetrapeptide corsslinked tetrapeptide (A2pm->D-ala)) (middle of chain) | extracellular space | 3.4.16.4 | WP_092352954.1 or BMW96_RS12380 [WP_092356507_1] | -
Undecaprenyl-diphosphatase (periplasm) | H2O + Undecaprenyl diphosphate => H+ + Phosphate + Undecaprenyl phosphate | extracellular space | - | BMW96_RS09300 [WP_092354824_1] or BMW96_RS12405 [WP_092356513_1] | -
O-antigen Acetyl-Transferase | Acetyl-CoA + Undecaprenyl diphosphate galactose-rhamnose-mannose-abequose => Coenzyme A + Undecaprenyl diphosphate galactose-rhamnose-mannose-abequose-acetyl | cytosol | - | - | -
Undecaprenyl-diphosphatase | H2O + Undecaprenyl diphosphate => H+ + Phosphate + Undecaprenyl phosphate | cytosol | - | BMW96_RS09300 [WP_092354824_1] or BMW96_RS12405 [WP_092356513_1] | -